One subsystem of KBase model GCF_000195755.1, a genome-scale metabolic model of Nitratidesulfovibrio vulgaris str. Hildenborough: 5 reactions and 3 genes.
The model file names no subsystems; reactions are grouped by the subsystem or pathway that their identifiers have in BiGG, VMH, KEGG or MetaCyc, so a group may be only a fragment of its pathway.

- Maltose ⇌ TRHL in the cytosol. Maltose alpha-D-glucosylmutase (EC 5.4.99.16), encoded by DVU1219.
- Maltose + Amylotriose ⇌ D-Glucose + Maltotetraose in the cytosol. Amylomaltase (maltotriose) (EC 2.4.1.25, 2.4.1.8, 3.2.1.20), encoded by DVU3148.
- Maltose + Maltotetraose ⇌ D-Glucose + Maltopentaose in the cytosol. Amylomaltase (maltotetraose) (EC 2.4.1.25, 2.4.1.8, 3.2.1.20), encoded by DVU3148.
- Maltose + Maltopentaose ⇌ D-Glucose + Maltohexaose in the cytosol. Amylomaltase (maltopentaose) (EC 2.4.1.25, 2.4.1.8, 3.2.1.20), encoded by DVU3148.
- CTP + Glucose-1-phosphate ⇌ PPi + CDP-glucose in the cytosol. CTP:alpha-D-glucose-1-phosphate cytidylyltransferase (EC 2.7.7.33), encoded by DVU0072.

Subsystem: Starch and sucrose metabolism